One subsystem of Rectum.out.p_ctg.gfa.seq.fa.len.circular.fa.122 (ParkinsonLab/ChickenGIT_modeling), a genome-scale metabolic model of an organism or community that the file does not name: 70 reactions and 6 genes.

1. Butanoate:CoA ligase (AMP-forming), EC 6.2.1.2, 6.2.1.3
   ATP + CoA + Butyrate => PPi + H+ + AMP + Butyryl-CoA  (cytosol)
   Genes: Rectum_out_p_ctg_gfa_seq_fa_len_circular_275233_276906

2. Palmitate:CoA ligase (AMP-forming), EC 6.2.1.2, 6.2.1.3
   ATP + CoA + Palmitate => PPi + H+ + AMP + Palmitoyl-CoA  (cytosol)
   Genes: Rectum_out_p_ctg_gfa_seq_fa_len_circular_275233_276906

3. FACOAL140(ISO), EC 6.2.1.2, 6.2.1.3
   ATP + CoA + fa1 => PPi + AMP + fa1coa  (cytosol)
   Genes: Rectum_out_p_ctg_gfa_seq_fa_len_circular_275233_276906

4. FACOAL150(anteiso), EC 6.2.1.2, 6.2.1.3
   ATP + CoA + fa4 => PPi + AMP + fa4coa  (cytosol)
   Genes: Rectum_out_p_ctg_gfa_seq_fa_len_circular_275233_276906

5. FACOAL150(ISO), EC 6.2.1.2, 6.2.1.3
   ATP + CoA + fa3 => PPi + AMP + fa3coa  (cytosol)
   Genes: Rectum_out_p_ctg_gfa_seq_fa_len_circular_275233_276906

6. FACOAL160(ISO), EC 6.2.1.2, 6.2.1.3
   ATP + CoA + fa6 => PPi + AMP + fa6coa  (cytosol)
   Genes: Rectum_out_p_ctg_gfa_seq_fa_len_circular_275233_276906

7. FACOAL170(anteiso), EC 6.2.1.2, 6.2.1.3
   ATP + CoA + fa12 => PPi + AMP + fa12coa  (cytosol)
   Genes: Rectum_out_p_ctg_gfa_seq_fa_len_circular_275233_276906

8. FACOAL170(ISO), EC 6.2.1.2, 6.2.1.3
   ATP + CoA + fa11 => PPi + AMP + fa11coa  (cytosol)
   Genes: Rectum_out_p_ctg_gfa_seq_fa_len_circular_275233_276906

9. (3R)-3-Hydroxybutanoyl-[acyl-carrier-protein] hydro-lyase, EC 4.2.1.59, 4.2.1.58, 4.2.1.60, 4.2.1.61
   (R)-3-Hydroxybutanoyl-[acyl-carrier protein] => H2O + But-2-enoyl-[acyl-carrier protein]  (cytosol)

10. 3-hydroxyacyl-[acyl-carrier-protein] dehydratase (n-C4:0), EC 4.2.1.59, 4.2.1.58, 4.2.1.60, 4.2.1.61
   (R)-3-Hydroxyacyl-[acyl-carrier protein] <=> H2O + But-2-enoyl-[acyl-carrier protein]  (cytosol)

11. (3R)-3-Hydroxybutanoyl-[acyl-carrier-protein] hydro-lyase, EC 2.3.1.85, 2.3.1.86
   D-3-Hydroxyhexanoyl-[acp] <=> H2O + (2E)-Hexenoyl-[acp]  (cytosol)
   Genes: Rectum_out_p_ctg_gfa_seq_fa_len_circular_1064524_1063010 or Rectum_out_p_ctg_gfa_seq_fa_len_circular_327623_328285

12. (3R)-3-Hydroxypalmitoyl-[acyl-carrier-protein] hydro-lyase, EC 2.3.1.85, 2.3.1.86
   R-3-hydroxypalmitoyl-acyl-carrierprotein- <=> H2O + (2E)-Hexadecenoyl-[acp]  (cytosol)
   Genes: Rectum_out_p_ctg_gfa_seq_fa_len_circular_1064524_1063010 or Rectum_out_p_ctg_gfa_seq_fa_len_circular_327623_328285

13. (3R)-3-Hydroxybutanoyl-[acyl-carrier-protein] hydro-lyase, EC 2.3.1.85, 2.3.1.86
   (R)-3-Hydroxydecanoyl-[acyl-carrier protein] <=> H2O + (2E)-Decenoyl-[acp]  (cytosol)
   Genes: Rectum_out_p_ctg_gfa_seq_fa_len_circular_1064524_1063010 or Rectum_out_p_ctg_gfa_seq_fa_len_circular_327623_328285

14. (3R)-3-Hydroxybutanoyl-[acyl-carrier-protein] hydro-lyase, EC 2.3.1.85, 2.3.1.86
   (R)-3-Hydroxyoctanoyl-[acyl-carrier protein] => H2O + (2E)-Octenoyl-[acp]  (cytosol)
   Genes: Rectum_out_p_ctg_gfa_seq_fa_len_circular_1064524_1063010 or Rectum_out_p_ctg_gfa_seq_fa_len_circular_327623_328285

15. (3R)-3-Hydroxypalmitoyl-[acyl-carrier-protein] hydro-lyase, EC 2.3.1.85, 2.3.1.86
   HMA <=> H2O + (2E)-Tetradecenoyl-[acp]  (cytosol)
   Genes: Rectum_out_p_ctg_gfa_seq_fa_len_circular_1064524_1063010 or Rectum_out_p_ctg_gfa_seq_fa_len_circular_327623_328285

16. Octanoyl-[acyl-carrier protein]:malonyl-[acyl-carrier-protein] C-acyltransferase (decarboxylating), EC 2.3.1.179, 2.3.1.41
   H+ + Octanoyl-ACP + Malonyl-acyl-carrierprotein- => CO2 + 3-oxodecanoyl-acp + ACP  (cytosol)
   Genes: Rectum_out_p_ctg_gfa_seq_fa_len_circular_1064524_1063010 or Rectum_out_p_ctg_gfa_seq_fa_len_circular_325554_326378 or Rectum_out_p_ctg_gfa_seq_fa_len_circular_327623_328285 or Rectum_out_p_ctg_gfa_seq_fa_len_circular_328509_329732

17. Tetradecanoyl-[acyl-carrier protein]:malonyl-[acyl-carrier-protein] C-acyltransferase (decarboxylating), EC 2.3.1.179, 2.3.1.41
   H+ + Myristoyl-ACP + Malonyl-acyl-carrierprotein- => CO2 + 3-oxohexadecanoyl-acp + ACP  (cytosol)
   Genes: Rectum_out_p_ctg_gfa_seq_fa_len_circular_1064524_1063010 or Rectum_out_p_ctg_gfa_seq_fa_len_circular_325554_326378 or Rectum_out_p_ctg_gfa_seq_fa_len_circular_327623_328285 or Rectum_out_p_ctg_gfa_seq_fa_len_circular_328509_329732

18. dodecanoyl-[acyl-carrier-protein]:malonyl-[acyl-carrier-protein] C-acyltransferase (decarboxylating), EC 2.3.1.179, 2.3.1.41
   H+ + Dodecanoyl-ACP + Malonyl-acyl-carrierprotein- => CO2 + 3-oxotetradecanoyl-acp + ACP  (cytosol)
   Genes: Rectum_out_p_ctg_gfa_seq_fa_len_circular_1064524_1063010 or Rectum_out_p_ctg_gfa_seq_fa_len_circular_325554_326378 or Rectum_out_p_ctg_gfa_seq_fa_len_circular_327623_328285 or Rectum_out_p_ctg_gfa_seq_fa_len_circular_328509_329732

19. butyryl-[acyl-carrier protein]:malonyl-[acyl-carrier-protein] C-acyltransferase (decarboxylating), EC 2.3.1.179, 2.3.1.41
   H+ + Butyryl-ACP + Malonyl-acyl-carrierprotein- => CO2 + 3-Oxohexanoyl-[acp] + ACP  (cytosol)
   Genes: Rectum_out_p_ctg_gfa_seq_fa_len_circular_1064524_1063010 or Rectum_out_p_ctg_gfa_seq_fa_len_circular_325554_326378 or Rectum_out_p_ctg_gfa_seq_fa_len_circular_327623_328285 or Rectum_out_p_ctg_gfa_seq_fa_len_circular_328509_329732

20. Decanoyl-[acyl-carrier protein]:malonyl-[acyl-carrier-protein] C-acyltransferase (decarboxylating), EC 2.3.1.179, 2.3.1.41
   H+ + Decanoyl-ACP + Malonyl-acyl-carrierprotein- => CO2 + 3-oxododecanoyl-acp + ACP  (cytosol)
   Genes: Rectum_out_p_ctg_gfa_seq_fa_len_circular_1064524_1063010 or Rectum_out_p_ctg_gfa_seq_fa_len_circular_325554_326378 or Rectum_out_p_ctg_gfa_seq_fa_len_circular_327623_328285 or Rectum_out_p_ctg_gfa_seq_fa_len_circular_328509_329732

21. hexanoyl-[acyl-carrier protein]:malonyl-[acyl-carrier-protein] C-acyltransferase (decarboxylating), EC 2.3.1.179, 2.3.1.41
   H+ + Hexanoyl-ACP + Malonyl-acyl-carrierprotein- => CO2 + 3-oxooctanoyl-acp + ACP  (cytosol)
   Genes: Rectum_out_p_ctg_gfa_seq_fa_len_circular_1064524_1063010 or Rectum_out_p_ctg_gfa_seq_fa_len_circular_325554_326378 or Rectum_out_p_ctg_gfa_seq_fa_len_circular_327623_328285 or Rectum_out_p_ctg_gfa_seq_fa_len_circular_328509_329732

22. Dodecanoyl-[acyl-carrier-protein] hydrolase, EC 3.1.2.21
   H2O + Dodecanoyl-ACP => H+ + ACP + ddca  (cytosol)
   Genes: Rectum_out_p_ctg_gfa_seq_fa_len_circular_729033_731339

23. acyl-coenzyme A ligase, EC 6.2.1.2, 6.2.1.3
   ATP + CoA + ddca => PPi + H+ + AMP + Lauroyl-CoA  (cytosol)
   Genes: Rectum_out_p_ctg_gfa_seq_fa_len_circular_275233_276906

24. (3R)-3-Hydroxypalmitoyl-[acyl-carrier protein] hydro-lyase, EC 4.2.1.59, 4.2.1.58, 4.2.1.60, 4.2.1.61
   R-3-hydroxypalmitoyl-acyl-carrierprotein- <=> H2O + 2-Hexadecenoyl-[acyl-carrier protein]  (cytosol)

25. 3-hydroxyacyl-[acyl-carrier-protein] dehydratase (n-C12:1), EC 4.2.1.59, 4.2.1.58, 4.2.1.60, 4.2.1.61
   (R)-3-hydroxy-cis-dodec-5-enoyl-[acyl-carrier protein] => H2O + trans-3-cis-5-dodecenoyl-[acyl-carrier protein]  (cytosol)

26. 3-hydroxyacyl-[acyl-carrier-protein] dehydratase (n-C14:1), EC 4.2.1.59, 4.2.1.58, 4.2.1.60, 4.2.1.61
   (R)-3-hydroxy-cis-myristol-7-eoyl-[acyl-carrier protein] => H2O + trans-3-cis-7-myristoleoyl-[acyl-carrier protein]  (cytosol)

27. 3-hydroxyacyl-[acyl-carrier-protein] dehydratase (n-C16:1), EC 4.2.1.59, 4.2.1.58, 4.2.1.60, 4.2.1.61
   (R)-3-hydroxy-cis-palm-9-eoyl-[acyl-carrier protein] => H2O + trans-3-cis-9-palmitoleoyl-[acyl-carrier protein]  (cytosol)

28. 3-hydroxyacyl-[acyl-carrier-protein] dehydratase (n-C18:0), EC 4.2.1.59, 4.2.1.58, 4.2.1.60, 4.2.1.61
   R-3-Hydroxyoctadecanoyl-acyl-carrierprotein- => H2O + trans-octadec-2-enoyl-[acyl-carrier protein]  (cytosol)

29. 3-hydroxyacyl-[acyl-carrier-protein] dehydratase (n-C18:1), EC 4.2.1.59, 4.2.1.58, 4.2.1.60, 4.2.1.61
   (R)-3-hydroxy-cis-vacc-11-enoyl-[acyl-carrier protein] => H2O + trans-3-cis-11-vacceoyl-[acyl-carrier protein]  (cytosol)

30. 3-oxoacyl-[acyl-carrier-protein] synthase (n-C12:1), EC 2.3.1.179, 2.3.1.41
   H+ + Malonyl-acyl-carrierprotein- + cis-dec-3-enoyl-[acyl-carrier protein] => CO2 + ACP + 3-oxo-cis-dodec-5-enoyl-[acyl-carrier protein]  (cytosol)
   Genes: Rectum_out_p_ctg_gfa_seq_fa_len_circular_328509_329732

31. 3-oxoacyl-[acyl-carrier-protein] synthase (n-C14:1), EC 2.3.1.179, 2.3.1.41
   H+ + Malonyl-acyl-carrierprotein- + cis-dodec-5-enoyl-[acyl-carrier protein] => CO2 + ACP + 3-oxo-cis-myristol-7-eoyl-[acyl-carrier protein]  (cytosol)
   Genes: Rectum_out_p_ctg_gfa_seq_fa_len_circular_328509_329732

32. 3-oxoacyl-[acyl-carrier-protein] synthase (n-C16:1), EC 2.3.1.179, 2.3.1.41
   H+ + Malonyl-acyl-carrierprotein- + Tetradecenoyl-ACP => CO2 + ACP + 3-oxo-cis-palm-9-eoyl-[acyl-carrier protein]  (cytosol)
   Genes: Rectum_out_p_ctg_gfa_seq_fa_len_circular_328509_329732

33. 3-oxoacyl-[acyl-carrier-protein] synthase (n-C18:0), EC 2.3.1.179, 2.3.1.41
   H+ + Malonyl-acyl-carrierprotein- + Palmitoyl-ACP => CO2 + ACP + 3-Oxooctadecanoyl-[acyl-carrier protein]  (cytosol)
   Genes: Rectum_out_p_ctg_gfa_seq_fa_len_circular_328509_329732

34. 3-oxoacyl-[acyl-carrier-protein] synthase (n-C18:1), EC 2.3.1.179, 2.3.1.41
   H+ + Malonyl-acyl-carrierprotein- + Hexadecenoyl-ACP => CO2 + ACP + 3-oxo-cis-vacc-11-enoyl-[acyl-carrier protein]  (cytosol)
   Genes: Rectum_out_p_ctg_gfa_seq_fa_len_circular_328509_329732

35. fatty-acyl-ACP hydrolase, EC 3.1.2.14
   H2O + Decanoyl-ACP => H+ + ACP + Decanoate  (cytosol)

36. fatty-acid--CoA ligase (decanoate), peroxisomal, EC 6.2.1.2, 6.2.1.3
   ATP + CoA + Decanoate => PPi + H+ + AMP + Decanoyl-CoA  (cytosol)
   Genes: Rectum_out_p_ctg_gfa_seq_fa_len_circular_275233_276906

37. fatty-acyl-ACP hydrolase, EC 3.1.2.14
   H2O + Myristoyl-ACP => H+ + ACP + Myristic acid  (cytosol)

38. acyl-coenzyme A ligase, EC 6.2.1.2, 6.2.1.3
   ATP + CoA + Myristic acid => PPi + H+ + AMP + Myristoyl-CoA  (cytosol)
   Genes: Rectum_out_p_ctg_gfa_seq_fa_len_circular_275233_276906

39. fatty-acyl-ACP hydrolase, EC 3.1.2.14
   H2O + Octanoyl-ACP => H+ + ACP + octanoate  (cytosol)

40. octanoyl-CoA ligase, EC 6.2.1.2, 6.2.1.3
   ATP + CoA + octanoate => PPi + H+ + AMP + Octanoyl-CoA  (cytosol)
   Genes: Rectum_out_p_ctg_gfa_seq_fa_len_circular_275233_276906

41. fatty-acid-CoA ligase (decanoate transport via vectoral Co-A coupling), EC 6.2.1.2, 6.2.1.3
   ATP [cytosol] + CoA [cytosol] + H+ [extracellular space] + Decanoate [extracellular space] => PPi [cytosol] + 2 H+ [cytosol] + AMP [cytosol] + Decanoyl-CoA [cytosol]
   Genes: Rectum_out_p_ctg_gfa_seq_fa_len_circular_275233_276906

42. fatty-acid-CoA ligase (dodecanoate transport via vectoral Co-A coupling), EC 6.2.1.2, 6.2.1.3
   ATP [cytosol] + CoA [cytosol] + H+ [extracellular space] + ddca [extracellular space] => PPi [cytosol] + 2 H+ [cytosol] + AMP [cytosol] + Lauroyl-CoA [cytosol]
   Genes: Rectum_out_p_ctg_gfa_seq_fa_len_circular_275233_276906

43. fatty-acid-CoA ligase (tetradecanoate transport via vectoral Co-A coupling), EC 6.2.1.2, 6.2.1.3
   ATP [cytosol] + CoA [cytosol] + H+ [extracellular space] + Myristic acid [extracellular space] => PPi [cytosol] + 2 H+ [cytosol] + AMP [cytosol] + Myristoyl-CoA [cytosol]
   Genes: Rectum_out_p_ctg_gfa_seq_fa_len_circular_275233_276906

44. fatty-acid-CoA ligase (tetradecenoate transport via vectoral Co-A coupling), EC 6.2.1.2, 6.2.1.3
   ATP [cytosol] + CoA [cytosol] + H+ [extracellular space] + tetradecenoate [extracellular space] => PPi [cytosol] + H+ [cytosol] + AMP [cytosol] + Tetradecenoyl-CoA [cytosol]
   Genes: Rectum_out_p_ctg_gfa_seq_fa_len_circular_275233_276906

45. fatty-acid-CoA ligase (hexadecanoate transport via vectoral Co-A coupling), EC 6.2.1.2, 6.2.1.3
   ATP [cytosol] + CoA [cytosol] + H+ [extracellular space] + Palmitate [extracellular space] => PPi [cytosol] + 2 H+ [cytosol] + AMP [cytosol] + Palmitoyl-CoA [cytosol]
   Genes: Rectum_out_p_ctg_gfa_seq_fa_len_circular_275233_276906

46. fatty-acid-CoA ligase (hexadecenoate transport via vectoral Co-A coupling), EC 6.2.1.2, 6.2.1.3
   ATP [cytosol] + CoA [cytosol] + H+ [extracellular space] + hexadecenoate [extracellular space] => PPi [cytosol] + H+ [cytosol] + AMP [cytosol] + Hexadecenoyl-CoA [cytosol]
   Genes: Rectum_out_p_ctg_gfa_seq_fa_len_circular_275233_276906

47. fatty-acid-CoA ligase (octadecanoate transport via vectoral Co-A coupling), EC 6.2.1.2, 6.2.1.3
   ATP [cytosol] + CoA [cytosol] + H+ [extracellular space] + ocdca [extracellular space] => PPi [cytosol] + 2 H+ [cytosol] + AMP [cytosol] + strcoa [cytosol]
   Genes: Rectum_out_p_ctg_gfa_seq_fa_len_circular_275233_276906

48. fatty-acid-CoA ligase (octadecenoate transport via vectoral Co-A coupling), EC 6.2.1.2, 6.2.1.3
   ATP [cytosol] + CoA [cytosol] + H+ [extracellular space] + octadecenoate [extracellular space] => PPi [cytosol] + H+ [cytosol] + AMP [cytosol] + Octadecenoyl-CoA [cytosol]
   Genes: Rectum_out_p_ctg_gfa_seq_fa_len_circular_275233_276906

49. fatty-acid-CoA ligase (hexanoate transport via vectoral Co-A coupling), EC 6.2.1.2, 6.2.1.3
   ATP [cytosol] + CoA [cytosol] + H+ [extracellular space] + Hexanoate [extracellular space] => PPi [cytosol] + 2 H+ [cytosol] + AMP [cytosol] + Hexanoyl-CoA [cytosol]
   Genes: Rectum_out_p_ctg_gfa_seq_fa_len_circular_275233_276906

50. fatty-acid-CoA ligase (octanoate transport via vectoral Co-A coupling), EC 6.2.1.2, 6.2.1.3
   ATP [cytosol] + CoA [cytosol] + H+ [extracellular space] + octanoate [extracellular space] => PPi [cytosol] + 2 H+ [cytosol] + AMP [cytosol] + Octanoyl-CoA [cytosol]
   Genes: Rectum_out_p_ctg_gfa_seq_fa_len_circular_275233_276906

51. fatty-acid--CoA ligase (octadecynoate), EC 6.2.1.2, 6.2.1.3
   ATP + CoA + octadecynoate => PPi + AMP + Octadecynoyl-CoA  (cytosol)
   Genes: Rectum_out_p_ctg_gfa_seq_fa_len_circular_275233_276906

52. fatty-acyl-ACP hydrolase, EC 3.1.2.14
   H2O + Octadecanoyl-ACP => H+ + ACP + ocdca  (cytosol)

53. acyl-coenzyme A ligase, EC 6.2.1.2, 6.2.1.3
   ATP + CoA + ocdca => PPi + H+ + AMP + strcoa  (cytosol)
   Genes: Rectum_out_p_ctg_gfa_seq_fa_len_circular_275233_276906

54. fatty-acid--CoA ligase (Iso-C16:1), EC 6.2.1.2, 6.2.1.3
   ATP + CoA + Fatty acid (Iso-C16:1) <=> PPi + H+ + AMP + Iso-C16:1 CoA  (cytosol)
   Genes: Rectum_out_p_ctg_gfa_seq_fa_len_circular_275233_276906

55. fatty-acid--CoA ligase (anteiso-C17:1), EC 6.2.1.2, 6.2.1.3
   ATP + CoA + Fatty acid (Anteiso-C17:1) <=> PPi + H+ + AMP + Anteiso-C17:1 CoA  (cytosol)
   Genes: Rectum_out_p_ctg_gfa_seq_fa_len_circular_275233_276906

56. fatty-acid--CoA ligase (Iso-C17:1), EC 6.2.1.2, 6.2.1.3
   ATP + CoA + Fatty acid (Iso-C17:1) <=> PPi + H+ + AMP + Iso-C17:1 CoA  (cytosol)
   Genes: Rectum_out_p_ctg_gfa_seq_fa_len_circular_275233_276906

57. fatty-acid--CoA ligase (Iso-C14:0), EC 6.2.1.2, 6.2.1.3
   ATP + CoA + fa1 => PPi + AMP + Iso-C14:0 CoA  (cytosol)
   Genes: Rectum_out_p_ctg_gfa_seq_fa_len_circular_275233_276906

58. fatty-acid--CoA ligase (anteiso-C15:0), EC 6.2.1.2, 6.2.1.3
   ATP + CoA + fa4 => PPi + AMP + Anteiso-C15:0 CoA  (cytosol)
   Genes: Rectum_out_p_ctg_gfa_seq_fa_len_circular_275233_276906

59. fatty-acid--CoA ligase (Iso-C15:0), EC 6.2.1.2, 6.2.1.3
   ATP + CoA + fa3 => PPi + AMP + Iso-C15:0 CoA  (cytosol)
   Genes: Rectum_out_p_ctg_gfa_seq_fa_len_circular_275233_276906

60. fatty-acid--CoA ligase (Iso-C16:0), EC 6.2.1.2, 6.2.1.3
   ATP + CoA + fa6 => PPi + AMP + Iso-C16:0 CoA  (cytosol)
   Genes: Rectum_out_p_ctg_gfa_seq_fa_len_circular_275233_276906

61. fatty-acid--CoA ligase (Iso-C17:0), EC 6.2.1.2, 6.2.1.3
   ATP + CoA + fa11 => PPi + AMP + Iso-C17:0 CoA  (cytosol)
   Genes: Rectum_out_p_ctg_gfa_seq_fa_len_circular_275233_276906

62. acyl coa transferase (c18:1(c9)), EC 6.2.1.2, 6.2.1.3
   ATP + CoA + Oleate => PPi + H+ + AMP + cis-octadec-9-enoyl-coa  (cytosol)
   Genes: Rectum_out_p_ctg_gfa_seq_fa_len_circular_275233_276906

63. b-ketoacyl synthetase (Iso-C14:0), EC 2.3.1.179, 2.3.1.41
   12 H+ + 8 NADPH + 4 Malonyl-acyl-carrierprotein- + Iso-C6:0 ACP => 4 H2O + 8 NADP + 4 CO2 + 4 ACP + Iso-C14:0 ACP  (cytosol)
   Genes: Rectum_out_p_ctg_gfa_seq_fa_len_circular_328509_329732

64. b-ketoacyl synthetase (Iso-C15:0), EC 2.3.1.179, 2.3.1.41
   12 H+ + 8 NADPH + 4 Malonyl-acyl-carrierprotein- + Iso-C7:0 ACP => 4 H2O + 8 NADP + 4 CO2 + 4 ACP + iso-C15:0 ACP  (cytosol)
   Genes: Rectum_out_p_ctg_gfa_seq_fa_len_circular_328509_329732

65. b-ketoacyl synthetase (C15:0), EC 2.3.1.179, 2.3.1.41
   15 H+ + 10 NADPH + 5 Malonyl-acyl-carrierprotein- + Fatty Acid (n-C5:0 ACP) => 5 H2O + 10 NADP + 5 CO2 + 5 ACP + pentadecanoyl-ACP (n-C15:0ACP)  (cytosol)
   Genes: Rectum_out_p_ctg_gfa_seq_fa_len_circular_328509_329732

66. b-ketoacyl synthetase (Iso-C16:0), EC 2.3.1.179, 2.3.1.41
   15 H+ + 10 NADPH + 5 Malonyl-acyl-carrierprotein- + Iso-C6:0 ACP => 5 H2O + 10 NADP + 5 CO2 + 5 ACP + Iso-C16:0 ACP  (cytosol)
   Genes: Rectum_out_p_ctg_gfa_seq_fa_len_circular_328509_329732

67. b-ketoacyl synthetase (C17:0), EC 2.3.1.179, 2.3.1.41
   18 H+ + 12 NADPH + 6 Malonyl-acyl-carrierprotein- + Fatty Acid (n-C5:0 ACP) => 6 H2O + 12 NADP + 6 CO2 + 6 ACP + heptadecanoyl-ACP (n-C17:0ACP)  (cytosol)
   Genes: Rectum_out_p_ctg_gfa_seq_fa_len_circular_328509_329732

68. MALONYL-ACPDECARBOX-RXN, EC 2.3.1.179, 2.3.1.41
   H+ + Malonyl-acyl-carrierprotein- => CO2 + Acetyl-ACP  (cytosol)
   Genes: Rectum_out_p_ctg_gfa_seq_fa_len_circular_328509_329732

69. Acyl-[acyl-carrier-protein]:malonyl-[acyl-carrier-protein] C-acyltransferase (decarboxylating), EC 2.3.1.179, 2.3.1.41
   H+ + Malonyl-acyl-carrierprotein- + Acetyl-ACP => CO2 + Acetoacetyl-ACP + ACP  (cytosol)
   Genes: Rectum_out_p_ctg_gfa_seq_fa_len_circular_1064524_1063010 or Rectum_out_p_ctg_gfa_seq_fa_len_circular_325554_326378 or Rectum_out_p_ctg_gfa_seq_fa_len_circular_327623_328285 or Rectum_out_p_ctg_gfa_seq_fa_len_circular_328509_329732

70. RXN-9548, EC 3.1.2.14
   H2O + Stearoyl-[acyl-carrier protein] => H+ + ACP + ocdca  (cytosol)

Genes: Rectum_out_p_ctg_gfa_seq_fa_len_circular_275233_276906, Rectum_out_p_ctg_gfa_seq_fa_len_circular_1064524_1063010, Rectum_out_p_ctg_gfa_seq_fa_len_circular_327623_328285, Rectum_out_p_ctg_gfa_seq_fa_len_circular_325554_326378, Rectum_out_p_ctg_gfa_seq_fa_len_circular_328509_329732, Rectum_out_p_ctg_gfa_seq_fa_len_circular_729033_731339

Subsystem: stearate biosynthesis IV